EMBL GEMs Kingella denitrificans ATCC 33394: Exchange and demand reactions
Organism: Kingella denitrificans ATCC 33394
129 reactions.

Boundary reactions, extracellular space, both ways: D-Glucose; H2O; H+; 3,4-Dihydroxybenzoate; L-Leucine; 4-Aminobenzoate; 4-Hydroxybenzoate; L-Alanine; Chloride; L-alanine-D-glutamate-meso-2,6-diaminoheptanedioate-D-alanine; 5-Methylthio-D-ribose; Acetaldehyde; Acetate; Choline; Phosphate; Ammonium; Adenine; L-Malate; D-Alanyl-D-alanine; L-Asparagine; L-Cysteine; D-Alanine; L-Glutamine; Glycine; L-Serine; L-Threonine; L-Arginine; N-Acetyl-D-glucosamine(anhydrous)N-Acetylmuramic acid; Aerobactin minus Fe3; Aerobactin; Fe3+; Ornithine; L-Aspartate; Potassium; L-Proline; Beta-Alanine; Methanol; Butyrate (n-C4:0); Benzoate; Calcium; Citrate; Magnesium; Mn2+; Co2+; Zinc; Succinate; Formate; Cold adapted KDO(2)-lipid (A); Oxalate; CO2; Core oligosaccharide lipid A; L-Carnitine; Cytosine; Cu2+; Cu+; O2; L-Glutamate; Decanoate (n-C10:0); Dodecanoate (n-C12:0); Dihydroxyacetone; D-Lactate; D-Serine; Phosphoethanolamine KDO(2)-lipid (A); Hexadecanoate (n-C16:0); Hexadecenoate (n-C16:1); Octadecanoate (n-C18:0); Octadecenoate (n-C18:1); Tetradecanoate (n-C14:0); Ethanol; H2; Fe2+; Enterochelin; Fe-enterobactin; D-Fructose; Fumarate; Sn-Glycero-3-phosphoethanolamine; D-Galactose; D-Glucuronate; Glycine betaine; Glycolate; Glycerol; 4-Amino-4-deoxy-L-arabinose modified core oligosaccharide lipid A (G. metallireducens, variant 1); Guanine; Hydrogen sulfide; Protoheme; Hypoxanthine; Taurine; Isocitrate; L-Isoleucine; Indole; KDO(2)-lipid IV(A); KDO(2)-lipid (A); Hepta-acylated core oligosaccharide lipid A (E. coli); Hepta-acylated KDO(2)-lipid (A); D-Malate; L-Methionine; Molybdate; Nitrous oxide; NMN; Nitrite; Nitrate; Nitric oxide; Oxaloacetate; Undecaprenyl diphosphate galactose-rhamnose-mannose-abequose-acetyl; Octanoate (n-C8:0); Orotate; Phenylacetic acid; Propionate (n-C3:0); L-Prolinylglycine; Putrescine; Pyruvate; Sulfate; L-Valine; Spermidine; Salmochelin-S4-Fe-III; Salmochelin-S4; Shikimate; Sulfur; Thiamin; Toluene; Thiosulfate; Tetradecenoate (n-C14:1); Uracil; Xanthine.

Boundary reactions, cytosol, leaves the system: 2-Octaprenyl-6-hydroxyphenol; 5'-deoxyribose; Bis-molybdopterin guanine dinucleotide; Lipoate (protein bound); (2R,4S)-2-methyl-2,3,3,4-tetrahydroxytetrahydrofuran.